One subsystem of Coprococcus_catus_GD_7_kbase_refined (hzauzqy/Exogenous-Nutrients), a genome-scale metabolic model of Pseudocoprococcus catus: 4 reactions and 5 genes.

reaction | equation | compartment | EC | gene rule | PMID
(5-Glutamyl)-peptide:amino-acid 5-glutamyltransferase | L-3-Cyanoalanine + L-glutamate + H+ ⇌ gamma-Glutamyl-beta-cyanoalanine + H2O | cytosol | - | Coprococcus_catus_GD7.fna_assembly.RAST.CDS.1120 | -
(5-Glutamyl)-peptide:amino-acid 5-glutamyltransferase | L-3-Cyanoalanine + L-glutamate + 2 H+ → gamma-Glutamyl-3-aminopropiononitrile + CO2 + H2O | cytosol | - | Coprococcus_catus_GD7.fna_assembly.RAST.CDS.1120 | -
Alanyl Aminopeptidase (Cys-Gly) | L-cysteinylglycine + H2O → L-cysteine + Glycine | cytosol | 3.4.11.1, 3.4.11.2, 3.4.11.23 | Coprococcus_catus_GD7.fna_assembly.RAST.CDS.852 or Coprococcus_catus_GD7.fna_assembly.RAST.CDS.2909 or Coprococcus_catus_GD7.fna_assembly.RAST.CDS.852 or Coprococcus_catus_GD7.fna_assembly.RAST.CDS.172 or Coprococcus_catus_GD7.fna_assembly.RAST.CDS.1410 | -
Gamma-glutamyltransferase | L-cysteinylglycine + L-glutamate → Reduced glutathione + H2O | cytosol | - | Coprococcus_catus_GD7.fna_assembly.RAST.CDS.1120 | -

Genes: Coprococcus_catus_GD7.fna_assembly.RAST.CDS.1120, Coprococcus_catus_GD7.fna_assembly.RAST.CDS.852, Coprococcus_catus_GD7.fna_assembly.RAST.CDS.2909, Coprococcus_catus_GD7.fna_assembly.RAST.CDS.172, Coprococcus_catus_GD7.fna_assembly.RAST.CDS.1410

Subsystem: Glutathione metabolism